Nucleotide salvage pathway in Streptococcus mutans TCI 399
Subsystem of AGORA2 Streptococcus mutans TCI 399, a genome-scale metabolic model of Streptococcus mutans TCI 399, version 2.01. It holds 4 reactions and 8 genes.

- Adenine + 5-Phospho-alpha-D-ribose 1-diphosphate => AMP + Diphosphate in the cytosol. Adenine Phosphoribosyltransferase (EC 2.4.2.7, 2.4.2.8), encoded by I6L88_RS02370 or K3W_RS0106600.
- Guanine + 5-Phospho-alpha-D-ribose 1-diphosphate => GMP + Diphosphate in the cytosol. Guanine Phosphoribosyltransferase (EC 2.4.2.22, 2.4.2.7, 2.4.2.8), encoded by K3W_RS0100060 or hpt.
- Hypoxanthine + 5-Phospho-alpha-D-ribose 1-diphosphate => IMP + Diphosphate in the cytosol. Hypoxanthine Phosphoribosyltransferase (Hypoxanthine) (EC 2.4.2.8), encoded by hpt or K3W_RS0100060.
- 5-Phospho-alpha-D-ribose 1-diphosphate + uracil => Diphosphate + UMP in the cytosol. uracil phosphoribosyltransferase (EC 2.4.2.9), encoded by (upp or WP_002263708.1 or K3W_RS0107550 or K3W_RS0103845) and K3W_RS0103845.

Genes: I6L88_RS02370, K3W_RS0106600, K3W_RS0100060, hpt, upp, WP_002263708.1, K3W_RS0107550, K3W_RS0103845